SRR9222053.asm1 (Gibbons-Lab/2021_microbiome_course_data): genome-scale metabolic model of an organism or community that the file does not name
File SRR9222053.asm1.xml.gz in the GitHub repository Gibbons-Lab/2021_microbiome_course_data.
Description: This model was built with CarveMe version 1.5.1

The model has 2046 reactions, 1267 metabolites and 559 genes. Metabolites by compartment: cytosol 861, extracellular space 216, periplasm 190.
The model file names no subsystems; reactions are grouped by the subsystem or pathway that their identifiers have in BiGG, VMH, KEGG or MetaCyc, so a group may be only a fragment of its pathway.

Subsystems (reactions, genes):
- Exchange and demand reactions: 214, 0
- Transport: 168, 122
- Transport, Inner Membrane: 153, 92
- Alternate Carbon Metabolism: 99, 67
- Nucleotide Salvage Pathway: 99, 50
- Glycerophospholipid metabolism: 98, 13
- Cofactor and Prosthetic Group Biosynthesis: 93, 64
- PHAs Metabolism: 68, 2
- Transport, Outer Membrane Porin: 61, 0
- Amino Acid Metabolism: 54, 22
- Cell Envelope Biosynthesis: 40, 24
- Transport, extracellular: 40, 33
- Nucleotide Metabolism: 40, 17
- Reactions with no subsystem: 39, 25
- Inorganic Ion Transport and Metabolism: 34, 41
- Purine and Pyrimidine Biosynthesis: 30, 31
- Glycolysis / Gluconeogenesis: 28, 40
- Methionine Metabolism: 26, 17
- Arginine and proline metabolism: 25, 12
- Tyrosine, Tryptophan, and Phenylalanine Metabolism: 23, 22
- Valine, leucine, and isoleucine metabolism: 19, 16
- Cofactor and Prosthetic Group Metabolism: 19, 17
- Pyruvate metabolism: 17, 20
- Membrane Lipid Metabolism: 17, 9
- Amino acids and related molecules: 17, 9
- Cysteine Metabolism: 16, 14
- Butanoate metabolism: 16, 13
- Folate Metabolism: 16, 18
- Murein Recycling: 15, 8
- Histidine metabolism: 15, 7
- Threonine and Lysine Metabolism: 15, 15
- Fatty Acid Metabolism: 15, 3
- Pentose phosphate pathway: 14, 14
- Murein Biosynthesis: 13, 7
- Purine metabolism: 12, 7
- ATP-driven transport: 12, 19
- Transport, Outer Membrane: 11, 0
- Carbohydrate Metabolism: 11, 10
- Carbohydrates and related molecules: 11, 6
- Oxidative Phosphorylation: 11, 16
- Nucleotides and nucleic acids: 10, 5
- Glycine and Serine Metabolism: 10, 11
- Starch and sucrose metabolism: 10, 10
- Valine, leucine and isoleucine degradation: 9, 9
- Pyrimidine metabolism: 9, 6
- Fructose and mannose metabolism: 8, 5
- Nitrogen metabolism: 8, 6
- Glutamate metabolism: 8, 10
- Metabolite Repair: 8, 1
- Energy Production and Conversion: 7, 6
- Lysine biosynthesis: 7, 5
- Citric Acid Cycle: 7, 8
- Glycine, serine and threonine metabolism: 7, 6
- Folate biosynthesis: 7, 4
- Sterol Biosynthesis: 7, 4
- Alanine and Aspartate Metabolism: 6, 7
- Redox Metabolism: 6, 4
- Iron uptake and metabolism: 6, 1
- Galactose metabolism: 6, 5
- Cell Wall/Membrane/Envelope Metabolism: 6, 6
- Secondary transporters: 5, 3
- Pentose and glucuronate interconversions: 5, 2
- Methylglyoxal Metabolism: 5, 7
- Lipid Metabolism: 5, 4
- PEP-dependent transporter: 5, 8
- Anaplerotic Reactions: 5, 4
- NAD Metabolism: 5, 4
- Transport, ABC system: 4, 8
- Nucleotides: 4, 2
- Aromatic Compound degradation: 4, 1
- Transport of unknown mechanism: 4, 0
- Polyprenyl Metabolism: 4, 1
- Fatty acid activation: 4, 2
- Fatty acid synthesis: 4, 6
- Amino acid metabolism: Valine, Leucine and Isoleucine biosynthesis: 3, 5
- Purine metabolism (De novo): 3, 4
- Propanoate metabolism: 3, 1
- Glyoxylate and dicarboxylate metabolism: 3, 3
- One carbon pool by folate: 3, 2
- Pyrimidine catabolism: 3, 2
- Lysine metabolism: 3, 2
- Transport, solvent extrusion: 3, 2
- Vitamins and Cofactor Biosynthesis: 3, 1
- Thiamine metabolism: 3, 1
- Pantothenate and CoA biosynthesis: 2, 0
- Selenoamino acid metabolism: 2, 2
- Phenylalanine, tyrosine and tryptophan biosynthesis: 2, 3
- Sulfur metabolism: 2, 1
- Alternate Carbon and Nitrogen source, D Amino acids Metabolism: 2, 1
- Cholesterol metabolism: 2, 3
- Glyoxylate Metabolism: 2, 2
- Photorespiration/Glyoxylate Degredation: 2, 1
- Calvin cycle/Pentose phosphate pathway: 2, 2
- Biomass and maintenance functions: 2, 2
- Central Metabolism: 2, 1
- TCA cycle: 2, 4
- Gluconeogenesis: 2, 3
- Aminosugar metabolism: 2, 3
- Xylan Metabolism: 2, 1
- Aminosugars metabolism: 1, 1
- Riboflavin metabolism: 1, 2
- Alternate Carbon, Butanediol Metabolism: 1, 4
- Coenzymes and prosthetic groups: 1, 1
- IMP Biosynthesis: 1, 2
- Glycerolipid metabolism: 1, 2
- 1 2 Propanediol Catabolism: 1, 1
- Ubiquinone Biosynthesis: 1, 0
- Cofactor and Prosthetic Group Biosynthesis, Pantothenate and CoA Biosynthesis: 1, 1
- ARG transport: 1, 2
- Alternate Carbon and Nitrogen source, Nucleotide Metabolism: 1, 0
- Other Amino Acid Metabolism: 1, 1
- Other function: 1, 1
- Membrane bioenergetics: 1, 1
- Methionine Salvage: 1, 0
- Fatty Acid Degradation: 1, 1
- Lysine degradation: 1, 0
- Putative Transporters: 1, 0
- Glutathione metabolism: 1, 1
- Hydrogen production: 1, 0
- Phenylacetyl-CoA pathway: 1, 1
- Sulfite metabolism: 1, 0
- Stickland Reaction: 1, 1
- Lipids: 1, 5
- Fatty acid elongation: 1, 5
- Laminarine Metabolism: 1, 1
- Membrane Metabolism: 1, 1
- Inositol phosphate metabolism: 1, 0
- Cofactor biosynthesis: Folate biosynthesis: 1, 1
- Nicotinate and nicotinamide metabolism: 1, 1
- beta-Alanine metabolism: 1, 2
- Other: 1, 0
- Aromatic Compounds Degradation, Phenylacetyl CoA Catabolom: 1, 0
- Pyruvate metabolism/TCA Reactions: 1, 1
- CoA Biosynthesis: 1, 1
- Translation: 1, 1
- Raffinose Metabolism: 1, 1
- Alternate Carbon source: 1, 1
- ROS Detoxification: 1, 1
- Glycogen and sucrose metabolism: 1, 1
- Oxidoreduction of electron transfer metabolites: 1, 1
- MAL transport: 1, 0
- Phosphate and sulfur: 1, 0
- Tryptophan metabolism: 1, 2
- Amino sugar and nucleotide sugar metabolism: 1, 1
- Peptidoglycan Metabolism: 1, 0
- Channel-type facilitator: 1, 2

Biomass reaction Biomass reaction: 0.000223 10-Formyltetrahydrofolate + 0.513689 L-Alanine + 0.000223 S-Adenosyl-L-methionine + 0.295792 L-Arginine + 0.241055 L-Asparagine + 0.241055 L-Aspartate + 54.1248 ATP + 0.005205 Calcium + 0.005205 Chloride + 0.000576 Coenzyme A + 0.0001 Co2+ + 0.133508 CTP + 0.000709 Copper + 0.09158 L-Cysteine + 0.026166 DATP + 0.027017 DCTP + 0.027017 DGTP + 0.026166 DTTP + 0.000223 Flavin adenine dinucleotide oxidized + 0.006715 Fe2+ + 0.007808 Iron (Fe3+) + 0.26316 L-Glutamine + 0.26316 L-Glutamate + 0.612638 Glycine + 0.215096 GTP + 48.6015 H2O + 0.094738 L-Histidine + 0.290529 L-Isoleucine + 0.195193 Potassium + 0.450531 L-Leucine + 0.343161 L-Lysine + 0.153686 L-Methionine + 0.008675 Magnesium + 0.000223 5,10-Methylenetetrahydrofolate + 0.000691 Manganese + 0.0001 Menaquinol 8 + 0.001831 Nicotinamide adenine dinucleotide + 0.000447 Nicotinamide adenine dinucleotide phosphate + 0.185265 L-Phenylalanine + 0.221055 L-Proline + 0.000223 Pyridoxal 5'-phosphate + 0.000223 Riboflavin C17H20N4O6 + 0.215792 L-Serine + 0.004338 Sulfate + 0.000223 5,6,7,8-Tetrahydrofolate + 0.000223 Thiamine diphosphate + 0.253687 L-Threonine + 0.056843 L-Tryptophan + 0.137896 L-Tyrosine + 0.1 Undecaprenyl-diphospho-N-acetylmuramoyl-(N-acetylglucosamine)-L-ala-D-glu-meso-2,6-diaminopimeloyl-D-ala-D-ala + 0.144104 UTP + 0.423162 L-Valine + 0.000341 Zinc => 53.95 ADP + 53.95 H+ + 53.9457 Phosphate + 0.773903 Diphosphate